Cholesterol metabolism in Salmonella enterica subsp enterica serovar Agona str 11 A 05
Subsystem of AGORA2 Salmonella enterica subsp enterica serovar Agona str 11 A 05, a genome-scale metabolic model of Salmonella enterica subsp enterica serovar Agona str 11 A 05, version 2.01. It holds 5 reactions and 6 genes.

reaction | equation | compartment | EC | gene rule | PMID
DMATT: Dimethylallyltranstransferase | Dimethylallyl diphosphate + Isopentenyl diphosphate → Geranyl diphosphate + Diphosphate | cytosol | 2.5.1.1 | (WP_001047354.1 or SA11_RS18350) and unknown genes and (SA11_RS23185 or WP_000348074.1) | -
GRTT: Geranyltranstransferase | Geranyl diphosphate + Isopentenyl diphosphate → Farnesyl diphosphate + Diphosphate | cytosol | 2.5.1.10 | ((WP_001047354.1 or SA11_RS18350) and unknown genes and (SA11_RS23185 or WP_000348074.1)) or (WP_000348074.1 or SA11_RS23185) | -
FRTT: Farnesyltranstransferase | Farnesyl diphosphate + Isopentenyl diphosphate → 2-trans,6-trans,10-trans-geranylgeranyl diphosphate(3-) + Diphosphate | cytosol | 2.5.1.29 | SA11_RS18350 or WP_001047354.1 | -
FT: Farnesyltranstransferase (Trans, Trans, Cis-Geranylgeranyl Diphosphate-Generating) | Farnesyl diphosphate + Isopentenyl diphosphate → Diphosphate + trans,trans,cis-Geranylgeranyl diphosphate | cytosol | 2.5.1.- | SA11_RS26995 | -
SQLE: Squalene epoxidase (nad[c]) | H+ + NADH + O2 + squalene → (S)-2,3-epoxysqualene + H2O + NAD+ | cytosol | - | WP_000826828.1 | -